Arginine and Proline Metabolism in Homo sapiens
Subsystem of Recon1_RPMI1640_FVA (opencobra/cobratoolbox), a genome-scale metabolic model of Homo sapiens. It holds 20 reactions and 14 genes.

- S-Adenosyl-L-methionine + H+ → S-Adenosylmethioninamine + CO2 in the cytosol. Adenosylmethionine decarboxylase (EC 4.1.1.50), encoded by AMD1.
- L-Glutamate 5-semialdehyde → 1-Pyrroline-5-carboxylate + H2O + H+ in the mitochondrion. L glutamate 5 semialdehyde dehydratase  reversible  mitochondrial, no gene assigned.
- 1-Pyrroline-5-carboxylate + 2 H+ + NADPH → NADP+ + pro-L in the mitochondrion. Pyrroline-5-carboxylate reductase, mitochondria (EC 1.5.1.2), encoded by (PYCR1) or (PYCR1).
- NAD+ + pro-L → 1-Pyrroline-5-carboxylate + 2 H+ + NADH in the mitochondrion. Proline oxidase  NAD   mitochondrial (EC 1.5.1.2, 1.5.99.8), encoded by PRODH.
- 1-Pyrroline-5-carboxylate + 2 H+ + NADH → NAD+ + pro-L in the mitochondrion. Pyrroline-5-carboxylate reductase (m) (EC 1.5.1.2, 1.5.99.8), encoded by (PYCR1) or (PYCR1).
- FAD + pro-L → 1-Pyrroline-5-carboxylate + FADH2 + H+ in the mitochondrion. Proline dehydrogenase (m) (EC 1.5.-.-, 1.5.99.8), encoded by PRODH.
- 5-Methylthioadenosine + Phosphate → 5-Methylthio-5-deoxy-D-ribose 1-phosphate + Adenine in the cytosol. 5  methylthioadenosine phosphorylase (EC 2.4.2.28), encoded by MTAP.
- 5-Methylthio-5-deoxy-D-ribose 1-phosphate → 5-Methylthio-5-deoxy-D-ribulose 1-phosphate in the cytosol. 5-methylthioribose-1-phosphate isomerase (EC 5.3.1.23), no gene assigned.
- 5-Methylthio-5-deoxy-D-ribulose 1-phosphate → 2,3-diketo-5-methylthio-1-phosphopentane + H2O in the cytosol. 5-Methylthio-5-deoxy-D-ribulose 1-phosphate dehydratase (EC 4.2.1.109), no gene assigned.
- 2,3-diketo-5-methylthio-1-phosphopentane + H2O + O2 → 2-keto-4-methylthiobutyrate + Formate + 2 H+ + Phosphate in the cytosol. 2,3-diketo-5-methylthio-1-phosphopentane degradation reaction, no gene assigned.
- 2-keto-4-methylthiobutyrate + gln-L + H+ → glu-L + met-L in the cytosol. 2-keto-4-methylthiobutyrate transamination, no gene assigned.
- 2-keto-4-methylthiobutyrate + glu-L → 2-Oxoglutarate + met-L in the cytosol. 2-keto-4-methylthiobutyrate transamination (EC 2.6.1.5, 2.6.1.57), no gene assigned.
- arg-L + H+ + NADPH + O2 → H2O + NADP+ + N-(omega)-Hydroxyarginine in the cytosol. L-Arginine,NADPH:oxygen oxidoreductase (N-(omega)-hydroxyarginine-forming) (EC 1.14.13.39), encoded by (NOS3) or (NOS2P2) or (NOS1) or (NOS2) or (NOS2) or (NOS2P1).
- NADPH + 2 N-(omega)-Hydroxyarginine + 2 O2 → 2 citr-L + 2 H2O + H+ + NADP+ + 2 Nitric oxide in the cytosol. Nitric Oxide Synthase (NO forming) (EC 1.14.13.39), encoded by (NOS3) or (NOS2P2) or (NOS1) or (NOS2) or (NOS2) or (NOS2P1).
- NAD+ + pro-L → 1-Pyrroline-5-carboxylate + 2 H+ + NADH in the cytosol. Proline oxidase  L proline  NAD (EC 1.5.1.2, 1.5.99.8), encoded by PRODH2.
- FAD + pro-L → 1-Pyrroline-5-carboxylate + FADH2 + H+ in the cytosol. Proline dehydrogenase (EC 1.5.-.-, 1.5.99.8), encoded by PRODH2.
- H2O + O2 + Putrescine → 4-Aminobutanal + Hydrogen peroxide + Ammonium in the cytosol. Putrescine:oxygen oxidoreductase (deaminating) (EC 1.4.3.10, 1.4.3.22, 1.4.3.6), encoded by (AOC1) or (AOC2) or (AOC3) or (AOC2).
- L erythro 4 Hydroxyglutamate C5H8NO5 + 2 H+ + NADH → L 4 Hydroxyglutamate semialdehyde C5H9NO4 + H2O + NAD+ in the mitochondrion. L 4 hydroxyglutamate semialdehyde dehydrogenase  mitochondrial (EC 1.2.1, 1.2.1.88), encoded by (ALDH4A1) or (ALDH4A1).
- L 4 Hydroxyglutamate semialdehyde C5H9NO4 → L 1 Pyrroline 3 hydroxy 5 carboxylate C5H6NO3 + H2O + H+ in the mitochondrion. L 1 Pyrroline 3 hydroxy 5 carboxylate spontaneous conversion to L 4 Hydroxyglutamate semialdehyde  mitochondrial, no gene assigned.
- L 1 Pyrroline 3 hydroxy 5 carboxylate C5H6NO3 + 2 H2O + NAD+ → L erythro 4 Hydroxyglutamate C5H8NO5 + H+ + NADH in the mitochondrion. L 1 pyrroline 3 hydroxy 5 carboxylate dehydrogenase (EC 1.2.1.88, 1.5.1, 1.5.1.12), encoded by (ALDH4A1) or (ALDH4A1).

Genes: ALDH4A1, AMD1, MTAP, NOS3, NOS2P2, NOS1, NOS2, NOS2P1, PYCR1, PRODH2, PRODH, AOC1, AOC2, AOC3